Arnold2014_WT_Cntl_Loopless_Cyclic_D0 (HAHerrmann/FluxSamplingCol0Fum2): Exchange and demand reactions
Organism: Arabidopsis thaliana
3 reactions.

Boundary reactions, cytosol, leaves the system: Malate; Fumarate.

Boundary reactions, chloroplast, leaves the system: Starch, X+1 glucose units.